Folate biosynthesis in Bacteroides sp. CAG:462 & sp. Marseille-P3684 (metagenomic species pangenome msp_0256)
Subsystem of Gut microbiome atlas model msp_0256, a genome-scale metabolic model of Bacteroides sp. CAG:462 & sp. Marseille-P3684 (metagenomic species pangenome msp_0256). It holds 16 reactions.
The model file names no subsystems; reactions are grouped by the subsystem or pathway that their identifiers have in BiGG, VMH, KEGG or MetaCyc, so a group may be only a fragment of its pathway.

1. GTP 7,8-8,9-dihydrolase (rxn00302), EC 3.5.4.16
   H2O + GTP => Formamidopyrimidine nucleoside triphosphate  (cytosol)

2. Formamidopyrimidine nucleoside triphosphate 7,8-8,9-dihydrolase (rxn03419), EC 3.5.4.16
   H2O + Formamidopyrimidine nucleoside triphosphate <=> Formate + H+ + 2,5-Diaminopyrimidine nucleoside triphosphate  (cytosol)

3. GTP 7,8-8,9-dihydrolase (rxn03421), EC 3.5.4.16, 6.-.-.-
   2,5-Diaminopyrimidine nucleoside triphosphate <=> 2,5-Diamino-6-(5'-triphosphoryl-3',4'-trihydroxy-2'-oxopentyl)- amino-4-oxopyrimidine  (cytosol)

4. 2-Amino-4-hydroxy-6-(erythro-1,2,3-trihydroxypropyl) (rxn03174), EC 3.5.4.16
   2,5-Diamino-6-(5'-triphosphoryl-3',4'-trihydroxy-2'-oxopentyl)- amino-4-oxopyrimidine => H2O + 7,8-Dihydroneopterin 3'-triphosphate  (cytosol)

5. 2-Amino-4-hydroxy-6-(erythro-1,2,3-trihydroxypropyl) (rxn02986), EC 4.2.3.12
   7,8-Dihydroneopterin 3'-triphosphate <=> H+ + Triphosphate + 6-Pyruvoyltetrahydropterin  (cytosol)

6. 2-Amino-4-hydroxy-6-(erythro-1,2,3-trihydroxypropyl) (rxn03167), EC 3.1.3.1
   3 H2O + 7,8-Dihydroneopterin 3'-triphosphate => 3 Phosphate + 3 H+ + Dihydroneopterin  (cytosol)

7. 2-Amino-4-hydroxy-6-(D-erythro-1,2,3-trihydroxypropyl)-7,8- (rxn02504), EC 4.1.2.25
   Dihydroneopterin <=> Glycolaldehyde + 6-hydroxymethyl dihydropterin  (cytosol)

8. 2-Amino-4-hydroxy-6-hydroxymethyl-7,8-dihydropteridine:4- (rxn02200), EC 2.5.1.15
   ABEE + 6-hydroxymethyl dihydropterin => H2O + Dihydropteroate  (cytosol)

9. 7,8-dihydropteroate:L-glutamate ligase (ADP-forming) (rxn01603), EC 6.3.2.12, 6.3.2.17
   ATP + L-Glutamate + Dihydropteroate => ADP + Phosphate + H+ + Dihydrofolate  (cytosol)

10. ATP:2-amino-4-hydroxy-6-hydroxymethyl-7,8-dihydropteridine (rxn02503), EC 2.7.6.3
   ATP + 6-hydroxymethyl dihydropterin => AMP + 2-Amino-4-hydroxy-6-hydroxymethyl-7-8-dihydropteridinediphosphate  (cytosol)

11. 2-Amino-4-hydroxy-6-hydroxymethyl-7,8-dihydropteridine- (rxn02201), EC 2.5.1.15
   ABEE + 2-Amino-4-hydroxy-6-hydroxymethyl-7-8-dihydropteridinediphosphate => PPi + Dihydropteroate  (cytosol)

12. chorismate:L-glutamine aminotransferase (rxn01257), EC 2.6.1.85
   L-Glutamine + Chorismate => L-Glutamate + ADC  (cytosol)

13. Tetrahydrofolate:L-glutamate gamma-ligase (ADP-forming) (rxn00689), EC 6.3.2.17
   ATP + L-Glutamate + Tetrahydrofolate => ADP + Phosphate + H+ + THF-L-glutamate  (cytosol)

14. 4-amino-4-deoxychorismate pyruvate-lyase (rxn03841), EC 4.1.3.38
   ADC => Pyruvate + H+ + ABEE  (cytosol)

15. NADH:6,7-dihydropteridine oxidoreductase (rxn01313), EC 1.5.1.34
   NADH + H+ + Dihydrobiopterin => NAD + Tetrahydrobiopterin  (cytosol)

16. NADPH:6,7-dihydropteridine oxidoreductase (rxn01314), EC 1.5.1.34
   NADPH + H+ + Dihydrobiopterin => NADP + Tetrahydrobiopterin  (cytosol)